erythritol biosynthesis II in an organism or community that the file does not name
Subsystem of filtered-Reactions.tbl (DriesClose/Validation-PaRMMoSaHN), a genome-scale metabolic model of an organism or community that the file does not name. It holds 4 reactions and 2 genes.

reaction | equation | compartment | EC | gene rule | PMID
Ethanol:NADP+ oxidoreductase | NADP + Ethanol <-> H+ + NADPH + Acetaldehyde | cytosol | 1.1.1.2 | OCPOBL_02805 | -
Glycerol:NADP+ oxidoreductase | NADP + Glycerol <-> H+ + NADPH + D-Glyceraldehyde | cytosol | 1.1.1.21, 1.1.1.139 | OCPOBL_02805 or OCPOBL_03470 | -
indole-3-ethanol:NADP+ oxidoreductase | NADP + Tryptophol <-> H+ + NADPH + Indoleacetaldehyde | cytosol | 1.1.1.2 | OCPOBL_02805 | -
6-Hydroxyhexanoate:NADP+ oxidoreductase | NADP + 6-Hydroxyhexanoate <-> H+ + NADPH + 6-Oxohexanoate | cytosol | 1.1.1.2 | OCPOBL_02805 | -

Genes: OCPOBL_02805, OCPOBL_03470